Cardiolipin Biosynthesis CL(18:2(9Z,12Z)/18:4(6Z,9Z,12Z,15Z)/22:5(4Z,7Z,10Z,13Z,16Z)/20:2(11Z,14Z)) (SMP0657778)

Organism: Rattus norvegicus
Category: Metabolite Pathway / Metabolic

Summary:
Cardiolipin (CL) is an important component of the inner mitochondrial membrane where it constitutes about 20% of the total lipid composition. It is essential for the optimal function of numerous enzymes that are involved in mitochondrial energy metabolism (Wikipedia). Cardiolipin biosynthesis occurs mainly in the mitochondria, but there also exists an alternative synthesis route for CDP-diacylglycerol that takes place in the endoplasmic reticulum. This second route may supplement this pathway. All membrane-localized enzymes are coloured dark green in the image. First, dihydroxyacetone phosphate (or glycerone phosphate) from glycolysis is used by the cytosolic enzyme glycerol-3-phosphate dehydrogenase [NAD(+)] to synthesize sn-glycerol 3-phosphate. Second, the mitochondrial outer membrane enzyme glycerol-3-phosphate acyltransferase esterifies an acyl-group to the sn-1 position of sn-glycerol 3-phosphate to form 1-acyl-sn-glycerol 3-phosphate (lysophosphatidic acid or LPA). Third, the enzyme 1-acyl-sn-glycerol-3-phosphate acyltransferase converts LPA into phosphatidic acid (PA or 1,2-diacyl-sn-glycerol 3-phosphate) by esterifying an acyl-group to the sn-2 position of the glycerol backbone. PA is then transferred to the inner mitochondrial membrane to continue cardiolipin synthesis. Fourth, magnesium-dependent phosphatidate cytidylyltransferase catalyzes the conversion of PA into CDP-diacylglycerol. Fifth, CDP-diacylglycerol--glycerol-3-phosphate 3-phosphatidyltransferase synthesizes phosphatidylglycerophosphate (PGP). Sixth, phosphatidylglycerophosphatase and protein-tyrosine phosphatase dephosphorylates PGP to form phosphatidylglycerol (PG). Last, cardiolipin synthase catalyzes the synthesis of cardiolipin by transferring a phosphatidyl group from a second CDP-diacylglycerol to PG. It requires a divalent metal cation cofactor.

References:
PMID 15057822, PMID 22673903, PMID 15489334, PMID 15632090